Bifidobacterium shunt in an organism or community that the file does not name
Subsystem of SRR22360817_bin.11 (ParkinsonLab/Chicken_microbiome), a genome-scale metabolic model of an organism or community that the file does not name. It holds 15 reactions and 7 genes.
The model file names no subsystems; reactions are grouped by the subsystem or pathway that their identifiers have in BiGG, VMH, KEGG or MetaCyc, so a group may be only a fragment of its pathway.

1. 2-phospho-D-glycerate hydro-lyase (phosphoenolpyruvate-forming) (rxn00459_c0), EC 4.2.1.11
   2-Phospho-D-glycerate <-> H2O + Phosphoenolpyruvate  (cytosol)
   Genes: k141_82542_7884_6601
   KEGG R00658; MetaNetX MNXR97932

2. 2-Phospho-D-glycerate 2,3-phosphomutase (rxn01106_c0), EC 5.4.2.12
   2-Phospho-D-glycerate <-> 3-Phosphoglycerate  (cytosol)
   Genes: k141_193617_14206_15684 or k141_51867_1814_2500
   KEGG R01518; MetaNetX MNXR102547

3. ATP:3-phospho-D-glycerate 1-phosphotransferase (rxn01100_c0), EC 2.7.2.3
   ATP + 3-Phosphoglycerate <-> ADP + 1,3-Bisphospho-D-glycerate  (cytosol)
   Genes: k141_193617_11090_12271
   KEGG R01512; MetaNetX MNXR102538

4. D-Glyceraldehyde-3-phosphate:NAD+ oxidoreductase(phosphorylating) (rxn00781_c0), EC 1.2.1.12
   NAD + Phosphate + Glyceraldehyde3-phosphate <-> H+ + NADH + 1,3-Bisphospho-D-glycerate  (cytosol)
   Genes: k141_193617_9564_10550
   KEGG R01061; MetaNetX MNXR100040

5. 3-Phospho-D-erythronate hydro-lyase (rxn02936_c0), EC 4.2.1.11
   3-Phospho-D-erythronate <-> H2O + Phosphoenol-4-deoxy-3-tetrulosonate  (cytosol)
   Genes: k141_82542_7884_6601
   KEGG R04206; MetaNetX MNXR108733

6. D-Fructose 6-phosphate:D-glyceraldehyde-3-phosphate glycolaldehyde transferase (rxn00785_c0), EC 2.2.1.1
   Glyceraldehyde3-phosphate + D-fructose-6-phosphate <-> D-Xylulose5-phosphate + D-Erythrose4-phosphate  (cytosol)
   Genes: k141_40582_2380_4335
   KEGG R01067; MetaNetX MNXR106812

7. D-Xylulose 5-phosphate D-glyceraldehyde-3-phosphate-lyase (adding phosphate; acetyl-phosphate-forming) (rxn01187_c0), EC 4.1.2.9
   Phosphate + D-Xylulose5-phosphate -> H2O + Glyceraldehyde3-phosphate + Acetylphosphate  (cytosol)
   Genes: k141_136501_3017_5359
   KEGG R01621; MetaNetX MNXR107093

8. Sedoheptulose-7-phosphate:D-glyceraldehyde-3-phosphate glycolaldehyde transferase (rxn01200_c0), EC 2.2.1.1
   Glyceraldehyde3-phosphate + Sedoheptulose7-phosphate <-> ribose-5-phosphate + D-Xylulose5-phosphate  (cytosol)
   Genes: k141_40582_2380_4335
   MetaNetX MNXR107105

9. sedoheptulose-7-phosphate:D-glyceraldehyde-3-phosphate glycolaldehydetransferase (rxn04443_c0), EC 2.2.1.1
   ribose-5-phosphate + Aminofructose 6-phosphate <-> Sedoheptulose7-phosphate + Iminoerythrose 4-phosphate  (cytosol)
   Genes: k141_40582_2380_4335
   MetaNetX MNXR110376

10. D-Sedoheptulose-7-phosphate:thiamin diphosphate glycolaldehydetransferase (rxn04678_c0), EC 2.2.1.1
   Sedoheptulose7-phosphate + TPP <-> ribose-5-phosphate + 2-(1,2-Dihydroxyethyl)-TPP  (cytosol)
   Genes: k141_40582_2380_4335
   MetaNetX MNXR110600

11. D-xylulose-5-phosphate:thiamin diphosphate glycolaldehydetransferase (rxn04676_c0), EC 2.2.1.1
   D-Xylulose5-phosphate + TPP <-> Glyceraldehyde3-phosphate + 2-(1,2-Dihydroxyethyl)-TPP  (cytosol)
   Genes: k141_40582_2380_4335
   KEGG R06861; MetaNetX MNXR110598

12. Sedoheptulose-7-phosphate:D-glyceraldehyde-3-phosphate glycolaldehyde transferase (rxn15228_c0), EC 2.2.1.1
   Glyceraldehyde3-phosphate + Sedoheptulose7-phosphate <-> D-Xylulose5-phosphate + alpha-D-Ribose 5-phosphate  (cytosol)
   Genes: k141_40582_2380_4335

13. beta-D-Fructose 6-phosphate:D-glyceraldehyde-3-phosphate glycolaldehyde transferase (rxn15271_c0), EC 2.2.1.1
   Glyceraldehyde3-phosphate + 6-O-phosphonato-beta-D-fructofuranose <-> D-Xylulose5-phosphate + D-Erythrose4-phosphate  (cytosol)
   Genes: k141_40582_2380_4335

14. sedoheptulose-7-phosphate:D-glyceraldehyde-3-phosphate glycolaldehydetransferase (rxn15630_c0), EC 2.2.1.1
   Aminofructose 6-phosphate + alpha-D-Ribose 5-phosphate <-> Sedoheptulose7-phosphate + Iminoerythrose 4-phosphate  (cytosol)
   Genes: k141_40582_2380_4335

15. D-Sedoheptulose-7-phosphate:thiamin diphosphate glycolaldehydetransferase (rxn15640_c0), EC 2.2.1.1
   Sedoheptulose7-phosphate + TPP <-> 2-(1,2-Dihydroxyethyl)-TPP + alpha-D-Ribose 5-phosphate  (cytosol)
   Genes: k141_40582_2380_4335

Genes: k141_82542_7884_6601, k141_193617_9564_10550, k141_40582_2380_4335, k141_193617_11090_12271, k141_193617_14206_15684, k141_51867_1814_2500, k141_136501_3017_5359